Genome-scale model of Yarrowia lipolytica W29 (Ampholyt/ppa-yli-comparison): Butanoate metabolism
Organism: Yarrowia lipolytica
5 reactions and 3 genes.

reaction | equation | compartment | EC | gene rule | PMID
R2066: 4-aminobutanoate:2-oxoglutarate aminotransferase | 2-oxoglutarate_C5H6O5 + 4-Aminobutanoate <-> L-glutamate_C5H9NO4 + Succinate semialdehyde | cytosol | - | COBRAProtein51 | -
R2067: Succinate-semialdehyde:NADP+ oxidoreductase | H2O_H2O + NADP(+)_C21H28N7O17P3 + Succinate semialdehyde -> 2 H+_p+1 + NADPH_C21H30N7O17P3 + succinate_C4H6O4 | cytosol | - | COBRAProtein632 | -
R328: glutamate decarboxylase | H+_p+1 + L-glutamate_C5H9NO4 -> carbon dioxide_CO2 + gamma-aminobutyrate_C4H9NO2 | cytosol | 4.1.1.15 | COBRAProtein362 | -
R50: 4-aminobutyrate transaminase | 2-oxoglutarate_C5H6O5 + gamma-aminobutyrate_C4H9NO2 -> L-glutamate_C5H9NO4 + succinic semialdehyde_C4H5O3 | cytosol | 2.6.1.19 | COBRAProtein51 | -
R742: succinate-semialdehyde dehydrogenase (NADP) | H2O_H2O + NADP(+)_C21H28N7O17P3 + succinic semialdehyde_C4H5O3 -> 2 H+_p+1 + NADPH_C21H30N7O17P3 + succinate_C4H6O4 | cytosol | 1.2.1.16 | COBRAProtein632 | -

Genes: COBRAProtein51, COBRAProtein362, COBRAProtein632